EC 2.4.2.28 S-methyl-5'-thioadenosine phosphorylase in an organism or community that the file does not name
Subsystem of purine metabolism (elixir2026-project22/automatic_layout_following_our_rules), a genome-scale metabolic model of an organism or community that the file does not name. It holds 4 reactions.

1. BS323149, EC 2.4.2.1, 2.4.2.28, 2.4.2.3, 2.4.2.44
   phosphate + Inosine <=> alpha-D-ribose 1-phosphate + hypoxanthine  (default)

2. BR44271, EC 2.4.2.1, 2.4.2.15, 2.4.2.28, 2.4.2.3
   phosphate + guanosine <=> guanine + alpha-D-ribose 1-phosphate  (default)

3. BS323170, EC 2.4.2.1, 2.4.2.28, 2.4.2.44
   phosphate + adenosine <=> adenine + alpha-D-ribose 1-phosphate  (default)

4. BS323171, EC 2.4.2.1, 2.4.2.28
   adenine + 2-deoxy-D-ribose 1-phosphate <=> phosphate + 2'-deoxyadenosine  (default)